One subsystem of iCN718 strain model 470.2672, a genome-scale metabolic model of Acinetobacter baumannii strain 470.2672: 16 reactions and 8 genes.

reaction | equation | compartment | EC | gene rule | PMID
Isochorismate synthase | Chorismate ⇌ Isochorismate | cytosol | 5.4.4.2 | ABAYE1104 | -
2 succinyl 6 hydroxy 2 4 cyclohexadiene 1 carboxylate synthase | 2-Oxoglutarate + H+ + Isochorismate → 2-Succinyl-6-hydroxy-2,4-cyclohexadiene-1-carboxylate + CO2 + Pyruvate | cytosol | 2.2.1.9, 2.5.1.64, 4.1.1.71 | - | -
O-succinylbenzoate-CoA synthase | 2-Succinyl-6-hydroxy-2,4-cyclohexadiene-1-carboxylate → H2O + O-Succinylbenzoate | cytosol | 4.2.1.113 | - | -
O-succinylbenzoate-CoA ligase | ATP C10H12N5O13P3 + CoA + O-Succinylbenzoate → AMP C10H12N5O7P + Diphosphate + O-Succinylbenzoyl-CoA | cytosol | 6.2.1.26 | - | -
Naphthoate synthase | O-Succinylbenzoyl-CoA → CoA + 1,4-Dihydroxy-2-naphthoate | cytosol | 4.1.3.36 | - | -
1,4-dihydroxy-2-naphthoate octaprenyltransferase | 1,4-Dihydroxy-2-naphthoate + All-trans-Octaprenyl diphosphate → 2-Demethylmenaquinone 8 + CO2 + H+ + Diphosphate | cytosol | - | ABAYE1128 | -
S-adenosylmethione:2-demthylmenaquinone methyltransferase (menaquinone 8) | 2-Demethylmenaquinone 8 + S-Adenosyl-L-methionine + H+ → S-Adenosyl-L-homocysteine + Menaquinol 8 | cytosol | - | ABAYE3424 | -
2-octaprenyl-6-hydroxyphenol methylase | 2-Octaprenyl-6-hydroxyphenol + S-Adenosyl-L-methionine ⇌ 2-Octaprenyl-6-methoxyphenol + S-Adenosyl-L-homocysteine + H+ | cytosol | 2.1.1.222 | ABAYE3834 | -
2-octaprenyl-6-methoxyphenol hydroxylase | 2-Octaprenyl-6-methoxyphenol + 0.5 O2 → 2-Octaprenyl-6-methoxy-1,4-benzoquinol | cytosol | - | ABAYE2678 | -
2-Octaprenyl-6-methoxy-benzoquinol methylase | 2-Octaprenyl-6-methoxy-1,4-benzoquinol + S-Adenosyl-L-methionine → 2-Octaprenyl-3-methyl-6-methoxy- 1,4-benzoquinol + S-Adenosyl-L-homocysteine + H+ | cytosol | 2.1.1.201 | ABAYE3424 | -
2-Octaprenyl-3-methyl-6-methoxy-1,4-benzoquinol hydroxylase (anaerobic) | 2-Octaprenyl-3-methyl-6-methoxy- 1,4-benzoquinol + 2 ATP C10H12N5O13P3 + 3 H2O + NAD+ ⇌ 2-Octaprenyl-3-methyl-5-hydroxy-6-methoxy-1,4-benzoquinol + 2 ADP C10H12N5O10P2 + 3 H+ + NADH + 2 Phosphate | cytosol | - | ABAYE1427 | -
3-Dimethylubiquinonol 3-methyltransferase | 2-Octaprenyl-3-methyl-5-hydroxy-6-methoxy-1,4-benzoquinol + S-Adenosyl-L-methionine → S-Adenosyl-L-homocysteine + H+ + Ubiquinol-8 | cytosol | 2.1.1.64 | ABAYE3834 | -
Chorismate pyruvate lyase | Chorismate ⇌ 4-Hydroxybenzoate + Pyruvate | cytosol | 4.1.3.40 | ABAYE1127 | -
Hydroxybenzoate octaprenyltransferase | 4-Hydroxybenzoate + All-trans-Octaprenyl diphosphate → 3-Octaprenyl-4-hydroxybenzoate + Diphosphate | cytosol | 2.5.1.39 | ABAYE1128 | -
2-Octaprenylphenol hydroxylase | 2-Octaprenylphenol + 0.5 O2 → 2-Octaprenyl-6-hydroxyphenol | cytosol | - | ABAYE3426 | -
URFGTT | 2-Octaprenyl-6-methoxy-1,4-benzoquinone + S-Adenosyl-L-methionine → 2-Octaprenyl-3-methyl-6-methoxy-1,4-benzoquinone + S-Adenosyl-L-homocysteine + H+ | cytosol | 2.1.1.163, 2.1.1.201 | ABAYE3424 | -

Subsystem: Ubiquinone biosynthesis